Cardiolipin Biosynthesis CL(14:0/14:0/20:1(11Z)/22:0) (SMP0007398, PW008256)

Organism: Saccharomyces cerevisiae
Category: Metabolite Pathway / Metabolic

Reactions:
1. Hydrogen Ion + Glycerone phosphate + NADPH => NADP + Glycerol 3-phosphate
2. (2E)-Hexadecenoyl-CoA + Glycerol 3-phosphate => Coenzyme A + 1-palmitoylglycerol 3-phosphate; catalyst: Glycerol-3-phosphate O-acyltransferase (GPT2, SCT1)
3. Palmityl-CoA + 1-palmitoylglycerol 3-phosphate => Coenzyme A + PA(14:0/14:0); catalyst: oleoyl-CoA: lysophosphatidate acyltransferase (LOA1, ALE1, TGL4, SLC1, TGL5)
4. Transport: PA(14:0/14:0) [Mitochondrial Outer Membrane] => PA(14:0/14:0) [Inner Membrane]; transporter: Ups1/Mdm35p heterodimer (UPS1, MDM35)
5. Transport: PA(14:0/14:0) [Endoplasmic Reticulum] => PA(14:0/14:0) [Mitochondrial Outer Membrane]; transporter: ERMES COMPLEX (MMM1, MDM12, MDM10, MDM34)
6. PA(14:0/14:0) + Cytidine triphosphate + Hydrogen Ion => CDP-DG(14:0/14:0) + Pyrophosphate; catalyst: Phosphatidate cytidylyltransferase (CDS1, TAM41); EC 2.7.7.41
7. CDP-DG(14:0/14:0) + Glycerol 3-phosphate => Cytidine monophosphate + Hydrogen Ion + PGP(14:0/14:0); catalyst: CDP-diacylglycerol--glycerol-3-phosphate 3-phosphatidyltransferase (PGS1); EC 2.7.8.5
8. Water + PGP(14:0/14:0) => PG(14:0/14:0) + Phosphate; catalyst: Phosphatidylglycerophosphatase GEP4, mitochondrial (GEP4); EC 3.1.3.27
9. CDP-DG(20:1(11Z)/22:0) + PG(14:0/14:0) => Cytidine monophosphate + Hydrogen Ion + CL(14:0/14:0/20:1(11Z)/22:0); catalyst: Cardiolipin synthase (CMP-forming) (CRD1); EC 2.7.8.41
10. CL(14:0/14:0/20:1(11Z)/22:0) => CL(14:0/14:0/20:1(11Z)/22:0) (the change is not specified)
11. CL(14:0/14:0/20:1(11Z)/22:0) => 1-MLCL(0:0/16:0/16:0/16:0); catalyst: lipase Cldp1 (CENPK1137D_3078)
12. 1-MLCL(0:0/16:0/16:0/16:0) => 2-MLCL(16:0/16:0/16:0/0:0)
13. 2-MLCL(16:0/16:0/16:0/0:0) => 2-MLCL(16:0/16:0/16:0/0:0) (the change is not specified)
14. 2-MLCL(16:0/16:0/16:0/0:0) => CL(14:0/14:0/20:1(11Z)/22:0); catalyst: transacylase Taz1p (CENPK1137D_1833)

Proteins:
Glycerol-3-phosphate O-acyltransferase 2 (GPT2, P36148); Glycerol-3-phosphate O-acyltransferase 1 (SCT1, P32784); acyl-CoA:lyso-phospholipid acyltransferase (ALE1, Q08548); Probable 1-acyl-sn-glycerol-3-phosphate acyltransferase (SLC1, P33333); Lipase 4 (TGL4, P36165); Lysophosphatidic acid:oleoyl-CoA acyltransferase 1 (LOA1, Q06508); Lipase 5 (TGL5, Q12043); CDP-diacylglycerol--glycerol-3-phosphate 3-phosphatidyltransferase (PGS1, P25578); Phosphatidate cytidylyltransferase, mitochondrial (TAM41, P53230); Phosphatidylglycerophosphatase GEP4, mitochondrial (GEP4, P38812); Protein UPS1, mitochondrial (UPS1, Q05776); Mitochondrial distribution and morphology protein 34 (MDM34, P53083); Phosphatidate cytidylyltransferase (CDS1, P38221); Mitochondrial distribution and morphology protein 35 (MDM35, O60200); Maintenance of mitochondrial morphology protein 1 (MMM1, P41800); Mitochondrial distribution and morphology protein 10 (MDM10, P18409); Mitochondrial distribution and morphology protein 12 (MDM12, Q92328); Cardiolipin synthase (CMP-forming) (CRD1, Q07560); lipase Cldp1 (CENPK1137D_3078, N1P9W4); transacylase Taz1p (CENPK1137D_1833, N1NWI7)

Metabolites:
(2E)-Hexadecenoyl-CoA; 1-MLCL(0:0/16:0/16:0/16:0); 1-palmitoylglycerol 3-phosphate; 2-MLCL(16:0/16:0/16:0/0:0); CDP-DG(14:0/14:0); CDP-DG(20:1(11Z)/22:0); CL(14:0/14:0/20:1(11Z)/22:0); Coenzyme A; Cytidine monophosphate; Cytidine triphosphate; Glycerol 3-phosphate; Glycerone phosphate; Hydrogen Ion; NADP; NADPH; PA(14:0/14:0); PG(14:0/14:0); PGP(14:0/14:0); Palmityl-CoA; Phosphate; Pyrophosphate; Water

Description:
The biosynthesis of cardiolipin (CL) begins in the endoplasmic reticulum. Glycerone phosphate interacts with an NADPH resulting in the release of NADP and glycerol 3-phosphate. Glycerol 3-phosphate reacts with glycerol-3-phosphate O-acyltransferase resulting in the release of 1-acyl-sn-glycerol 3-phosphate (lysophosphatidic acid or LysoPA). The resulting compound reacts with an acyl-CoA via lysophosphatidate acyltransferase, resulting in the release of a phosphatidic acid (PA or 1,2-diacyl-sn-glycerol 3-phosphate). Phosphatidic acid is transported to the mitochondrial outer membrane. Once in, it gets transported into the mitochondrial inner membrane. The phosphatidic acid reacts with cytidine triphosphate through a phosphatidate cytidyltransferase resulting in the release of a CDP-diacylglycerol (CDP-DG). The resulting compound reacts with a glycerol 3-phosphate through a CDP-diacylglycerol-glycerol-3-phosphate 3-phosphatidyltransferase resulting in the release of cytidine monophosphate and phosphatidylglycerophosphate (PGP). PGP reacts with phosphatidylglycerophosphatase GEP4 resulting in the release of phosphatidylglycerol (PG). PG reacts with a CDP-DG through a cardiolipin synthase resulting in the release of CL and cytidine monophosphate. Cardiolipin remodelling begins with the removal of an acyl chain to form 1-monolysocardiolipin (1-MLCL) via the lipase Cld1p. This is followed by the enzyme Taz1p transferring an acyl chain from a phospholipid (e.g. phosphatidylcholine) to reform cardiolipin.

References:
PMID 8196651, PMID 7961476, PMID 15210723, PMID 7476212, PMID 8789261, PMID 9169874, PMID 11544256, PMID 8196765, PMID 24374639, PMID 7608137, PMID 1332308, PMID 8972579, PMID 8203164